# Valine, leucine and isoleucine biosynthesis - Dolichospermum sp. DET69
KEGG pathway dot00290
Organism: Dolichospermum sp. DET69 (Prokaryotes > Bacteria > Cyanobacteriota > Dolichospermum)
The steps and any description are KEGG's general ones. This genome's genes are matched to them by orthology.
Only part of this genome's gene assignments is listed here.
Class: Metabolism > Amino acid metabolism

Valine/isoleucine biosynthesis, pyruvate => valine / 2-oxobutanoate => isoleucine (module M00019, complete in this genome)
Step 1: Pyruvate => (S)-2-Acetolactate. (S)-2-Acetolactate + CO2 <=> 2 Pyruvate (R00226, EC 2.2.1.6). Catalysed by acetolactate synthase I/II/III large subunit: EZY12_13940, EZY12_21775; acetolactate synthase I/III small subunit: ilvN (EZY12_08040).
Step 2: (S)-2-Acetolactate <=> 3-Hydroxy-3-methyl-2-oxobutanoic acid (R05071, EC 1.1.1.86). Catalysed by ketol-acid reductoisomerase: ilvC (EZY12_17210).
Step 3: 3-Hydroxy-3-methyl-2-oxobutanoic acid <=> (R)-2,3-Dihydroxy-3-methylbutanoate. (R)-2,3-Dihydroxy-3-methylbutanoate + NADP+ <=> 3-Hydroxy-3-methyl-2-oxobutanoic acid + NADPH + H+ (R04440, EC 1.1.1.86). Catalysed by ketol-acid reductoisomerase: ilvC.
Alternative to steps 2-3: (S)-2-Acetolactate => (R)-2,3-Dihydroxy-3-methylbutanoate. (R)-2,3-Dihydroxy-3-methylbutanoate + NADP+ <=> (S)-2-Acetolactate + NADPH + H+ (R04439, EC 1.1.1.86). Catalysed by ketol-acid reductoisomerase: ilvC.
Step 4: (R)-2,3-Dihydroxy-3-methylbutanoate => 3-Methyl-2-oxobutanoic acid. (R)-2,3-Dihydroxy-3-methylbutanoate <=> 3-Methyl-2-oxobutanoic acid + H2O (R04441, EC 4.2.1.9). Catalysed by dihydroxy-acid dehydratase: ilvD (EZY12_03490).
Step 5: 3-Methyl-2-oxobutanoic acid => L-Valine. Reaction R01214.
Step 6: New starting compound: 2-Oxobutanoate => (S)-2-Aceto-2-hydroxybutanoate. Pyruvate + 2-Oxobutanoate <=> (S)-2-Aceto-2-hydroxybutanoate + CO2 (R08648, EC 2.2.1.6). Catalysed by acetolactate synthase I/II/III large subunit: EZY12_13940, EZY12_21775; acetolactate synthase I/III small subunit: ilvN.
Step 7: (S)-2-Aceto-2-hydroxybutanoate <=> (R)-3-Hydroxy-3-methyl-2-oxopentanoate (R05069, EC 1.1.1.86). Catalysed by ketol-acid reductoisomerase: ilvC.
Step 8: (R)-3-Hydroxy-3-methyl-2-oxopentanoate <=> (R)-2,3-Dihydroxy-3-methylpentanoate. (R)-2,3-Dihydroxy-3-methylpentanoate + NADP+ <=> (R)-3-Hydroxy-3-methyl-2-oxopentanoate + NADPH + H+ (R05068, EC 1.1.1.86). Catalysed by ketol-acid reductoisomerase: ilvC.
Step 9: (R)-2,3-Dihydroxy-3-methylpentanoate => (S)-3-Methyl-2-oxopentanoic acid. (R)-2,3-Dihydroxy-3-methylpentanoate <=> (S)-3-Methyl-2-oxopentanoic acid + H2O (R05070, EC 4.2.1.9). Catalysed by dihydroxy-acid dehydratase: ilvD.
Step 10: (S)-3-Methyl-2-oxopentanoic acid => L-Isoleucine. Reaction R02199.

Leucine biosynthesis, 2-oxoisovalerate => 2-oxoisocaproate (module M00432, complete in this genome)
Step 1: 3-Methyl-2-oxobutanoic acid + Acetyl-CoA => alpha-Isopropylmalate. Reaction R01213.
Step 2: alpha-Isopropylmalate <=> (2R,3S)-3-Isopropylmalate. alpha-Isopropylmalate <=> 2-Isopropylmaleate + H2O (R03968, EC 4.2.1.33). Catalysed by 3-isopropylmalate/(R)-2-methylmalate dehydratase large subunit: leuC (EZY12_19150); 3-isopropylmalate/(R)-2-methylmalate dehydratase small subunit: leuD (EZY12_19155). Then: (2R,3S)-3-Isopropylmalate <=> 2-Isopropylmaleate + H2O (R04001, EC 4.2.1.33). Catalysed by 3-isopropylmalate/(R)-2-methylmalate dehydratase large subunit: leuC; 3-isopropylmalate/(R)-2-methylmalate dehydratase small subunit: leuD.
Step 3: (2R,3S)-3-Isopropylmalate => 4-Methyl-2-oxopentanoate. (2R,3S)-3-Isopropylmalate + NAD+ <=> (2S)-2-Isopropyl-3-oxosuccinate + NADH + H+ (R04426, EC 1.1.1.85). Catalysed by 3-isopropylmalate dehydrogenase: leuB (EZY12_14025). Then: 4-Methyl-2-oxopentanoate + CO2 <=> (2S)-2-Isopropyl-3-oxosuccinate (R01652). Non-enzymatic.

Isoleucine biosynthesis, pyruvate => 2-oxobutanoate (module M00535, partly present)
Step 1: Pyruvate => (R)-2-Methylmalate. Reaction R07399.
Step 2: (R)-2-Methylmalate => 2-Methylmaleate. (R)-2-Methylmalate <=> 2-Methylmaleate + H2O (R03896, EC 4.2.1.35). Catalysed by 3-isopropylmalate/(R)-2-methylmalate dehydratase large subunit: leuC; 3-isopropylmalate/(R)-2-methylmalate dehydratase small subunit: leuD.
Step 3: 2-Methylmaleate => D-erythro-3-Methylmalate. 2-Methylmaleate + H2O <=> D-erythro-3-Methylmalate (R03898, EC 4.2.1.35). Catalysed by 3-isopropylmalate/(R)-2-methylmalate dehydratase large subunit: leuC; 3-isopropylmalate/(R)-2-methylmalate dehydratase small subunit: leuD.
Step 4: D-erythro-3-Methylmalate => 2-Oxobutanoate. 2-Oxobutanoate + CO2 + NADH + H+ <=> D-erythro-3-Methylmalate + NAD+ (R00994, EC 1.1.1.85). Catalysed by 3-isopropylmalate dehydrogenase: leuB.

Further reactions
L-Threonine => 2-Oxobutanoate. L-Threonine <=> 2-Oxobutanoate + Ammonia (R00996, EC 4.3.1.19). Catalysed by threonine dehydratase: ilvA (EZY12_18920).

Modules complete in this genome
Valine/isoleucine biosynthesis, pyruvate => valine / 2-oxobutanoate => isoleucine (M00019)
Isoleucine biosynthesis, threonine => 2-oxobutanoate => isoleucine (M00570)
Leucine biosynthesis, 2-oxoisovalerate => 2-oxoisocaproate (M00432)
